EMBL GEMs Rhizobium leguminosarum OV483: Valine, leucine, and isoleucine metabolism
Organism: Rhizobium leguminosarum OV483
18 reactions and 22 genes.
The model file names no subsystems; reactions are grouped by the subsystem or pathway that their identifiers have in BiGG, VMH, KEGG or MetaCyc, so a group may be only a fragment of its pathway.

reaction | equation | compartment | EC | gene rule | PMID
3HBCOAHL: 3-hydroxyisobutyryl-CoA hydrolase | H2O + (S)-3-Hydroxyisobutyryl-CoA → CoA + H+ + 3-Hydroxy-2-methylpropanoate | cytosol | 3.1.2.4 | WP_037063678.1 | -
HIBDkt: 3-hydroxyisobutyrate dehydrogenase | NAD+ + 3-Hydroxy-2-methylpropanoate → H+ + NADH + (S)-Methylmalonate semialdehyde | cytosol | 1.1.1.35 | WP_037060159.1 | -
ACLS: Acetolactate synthase | H+ + 2 Pyruvate → (S)-2-Acetolactate + CO2 | cytosol | 2.2.1.6 | WP_037064352.1 or WP_037068736.1 or (WP_037066226.1 and WP_037066229.1) | -
KARA1: Ketol-acid reductoisomerase (2,3-dihydroxy-3-methylbutanoate) | (R)-2,3-Dihydroxy-3-methylbutanoate + NADP+ ⇌ (S)-2-Acetolactate + H+ + NADPH | cytosol | 1.1.1.86 | WP_037066175.1 | -
ACOADH2: Acyl CoA dehydrogenase  isobutyryl CoA | O2 + 2 Isobutyryl-CoA → 2 H2O + 2 2-Methylprop-2-enoyl-CoA | cytosol | 1.3.99.2 | WP_037063003.1 or WP_037068094.1 | -
DHAD1: Dihydroxy-acid dehydratase (2,3-dihydroxy-3-methylbutanoate) | (R)-2,3-Dihydroxy-3-methylbutanoate → 3-Methyl-2-oxobutanoate + H2O | cytosol | 4.2.1.9 | WP_037058822.1 or WP_037063329.1 or WP_037065190.1 | -
IPPS: 2-isopropylmalate synthase | 3-Methyl-2-oxobutanoate + Acetyl-CoA + H2O → 3-Carboxy-3-hydroxy-4-methylpentanoate + CoA + H+ | cytosol | 2.3.3.13 | WP_037058694.1 or WP_037063986.1 | -
IPPMIb: 2-isopropylmalate hydratase | 2-Isopropylmaleate + H2O ⇌ 3-Carboxy-3-hydroxy-4-methylpentanoate | cytosol | 4.2.1.33 | WP_037059100.1 or (WP_037059100.1 and WP_037059433.1) | -
VALTA: Valine transaminase | 2-Oxoglutarate + L-Valine ⇌ 3-Methyl-2-oxobutanoate + L-Glutamate | cytosol | 2.6.1.6 | WP_037058601.1 or WP_037062255.1 | -
ILETA: Isoleucine transaminase | 2-Oxoglutarate + L-Isoleucine ⇌ (S)-3-Methyl-2-oxopentanoate + L-Glutamate | cytosol | 2.6.1.42 | WP_037058601.1 or WP_037062255.1 | -
LEUTAi: Leucine transaminase (irreversible) | 4-Methyl-2-oxopentanoate + L-Glutamate → 2-Oxoglutarate + L-Leucine | cytosol | 2.6.1.67 | WP_037058601.1 or WP_037062255.1 | -
IPMD: 3-isopropylmalate dehydrogenase | 3-Carboxy-2-hydroxy-4-methylpentanoate + NAD+ → 3-Carboxy-4-methyl-2-oxopentanoate + H+ + NADH | cytosol | 1.1.1.85 | WP_037058964.1 | -
OMCDC: 2-Oxo-4-methyl-3-carboxypentanoate decarboxylation | 3-Carboxy-4-methyl-2-oxopentanoate + H+ → 4-Methyl-2-oxopentanoate + CO2 | cytosol | 1.1.1.85 | none (spontaneous) | -
IPPMIa: 3-isopropylmalate dehydratase | 3-Carboxy-2-hydroxy-4-methylpentanoate ⇌ 2-Isopropylmaleate + H2O | cytosol | 4.2.1.33 | WP_037059100.1 or (WP_037059100.1 and WP_037059433.1) | -
THRD_L: L-threonine deaminase | L-Threonine → 2-Oxobutanoate + Ammonium | cytosol | 4.3.1.19 | WP_037058962.1 or WP_037065821.1 or WP_037069390.1 | -
ACHBS: 2-aceto-2-hydroxybutanoate synthase | 2-Oxobutanoate + H+ + Pyruvate → (S)-2-Aceto-2-hydroxybutanoate + CO2 | cytosol | 2.2.1.6 | WP_037066226.1 and WP_037066229.1 | -
KARA2: Ketol-acid reductoisomerase (2-Acetolactate) | (S)-2-Aceto-2-hydroxybutanoate + H+ + NADPH ⇌ (R)-2,3-Dihydroxy-3-methylpentanoate + NADP+ | cytosol | 1.1.1.86 | WP_037066175.1 | -
DHAD2: Dihydroxy-acid dehydratase (2,3-dihydroxy-3-methylpentanoate) | (R)-2,3-Dihydroxy-3-methylpentanoate → (S)-3-Methyl-2-oxopentanoate + H2O | cytosol | 4.2.1.9 | WP_037058822.1 or WP_037063329.1 or WP_037065190.1 | -